One subsystem of NceranaeBRL01 (maureencarey/paradigm), a genome-scale metabolic model of an organism or community that the file does not name: 8 reactions and 1 gene.
The model file names no subsystems; reactions are grouped by the subsystem or pathway that their identifiers have in BiGG, VMH, KEGG or MetaCyc, so a group may be only a fragment of its pathway.

reaction | equation | compartment | EC | gene rule | PMID
Fatty acid  CoA ligase  octadecanoate | ATP + CoA + Octadecanoate (n-C18:0) => AMP + Diphosphate + Stearoyl-CoA (n-C18:0CoA) | cytoplasm | 6.2.1.3 | NCER_101315-t26_1-p1 | -
Linoleic acid:CoA ligase (AMP-forming) | ATP + CoA + Linoleic acid (all cis C18:2) n-6 => AMP + Linoleic coenzyme A + Diphosphate | cytoplasm | 6.2.1.3 | NCER_101315-t26_1-p1 | -
Fatty-acid--CoA ligase (octanoate) | ATP + CoA + Octanoate (n-C8:0) => AMP + Octanoyl-CoA (n-C8:0CoA) + Diphosphate | cytoplasm | 6.2.1.3 | NCER_101315-t26_1-p1 | -
Fatty acid  CoA ligase  hexadecenoate | ATP + CoA + Hexadecenoate (n-C16:1) => AMP + Hexadecenoyl-CoA (n-C16:1CoA) + Diphosphate | cytoplasm | - | NCER_101315-t26_1-p1 | -
Gamma-Linolenic acid:CoA ligase (AMP-forming) | ATP + CoA + Gamma-linolenic acid => AMP + Gamma-linolenoyl-CoA + Diphosphate | cytoplasm | - | NCER_101315-t26_1-p1 | -
Fatty acid  CoA ligase  hexadecanoate | ATP + CoA + Hexadecanoate (n-C16:0) => AMP + Palmitoyl-CoA (n-C16:0CoA) + Diphosphate | cytoplasm | 6.2.1.3 | NCER_101315-t26_1-p1 | -
Fatty acid  CoA ligase  octadecenoate | ATP + CoA + Octadecenoate (n-C18:1) => AMP + Octadecenoyl-CoA (n-C18:1CoA) + Diphosphate | cytoplasm | - | NCER_101315-t26_1-p1 | -
Alpha-Linolenic acid:CoA ligase (AMP-forming) | ATP + CoA + Alpha-Linolenic acid, C18:3, n-3 => AMP + Alpha-Linolenoyl-CoA + Diphosphate | cytoplasm | 6.2.1.3 | NCER_101315-t26_1-p1 | -

Subsystem: Fatty acid activation